Pathway: Tyrosine metabolism - Klebsiella pneumoniae 30684/NJST258_2
KEGG pathway kps00350
Organism: Klebsiella pneumoniae 30684/NJST258_2 (Prokaryotes > Bacteria > Enterobacteria > Klebsiella)
The steps and any description are KEGG's general ones. This genome's genes are matched to them by orthology.
Class: Metabolism > Amino acid metabolism

Homoprotocatechuate degradation, homoprotocatechuate => 2-oxohept-3-enedioate (module M00533, complete in this genome)
1. 3,4-Dihydroxyphenylacetate <=> 2-Hydroxy-5-carboxymethylmuconate semialdehyde. 3,4-Dihydroxyphenylacetate + Oxygen <=> 2-Hydroxy-5-carboxymethylmuconate semialdehyde (R03303, EC 1.13.11.15). Catalysed by 3,4-dihydroxyphenylacetate 2,3-dioxygenase: KPNJ2_04774.
2. 2-Hydroxy-5-carboxymethylmuconate semialdehyde <=> 5-Carboxymethyl-2-hydroxymuconate. 2-Hydroxy-5-carboxymethylmuconate semialdehyde + NAD+ + H2O <=> 5-Carboxymethyl-2-hydroxymuconate + NADH + H+ (R04418, EC 1.2.1.60). Catalysed by 5-carboxymethyl-2-hydroxymuconic-semialdehyde dehydrogenase: KPNJ2_04773.
3. 5-Carboxymethyl-2-hydroxymuconate <=> 5-Carboxy-2-oxohept-3-enedioate (R04379, EC 5.3.3.10). Catalysed by 5-carboxymethyl-2-hydroxymuconate isomerase: KPNJ2_04775.
4. 5-Carboxy-2-oxohept-3-enedioate => 2-Hydroxyhepta-2,4-dienedioate. 5-Carboxy-2-oxohept-3-enedioate <=> 2-Hydroxyhepta-2,4-dienedioate + CO2 (R04380, EC 4.1.1.68). Catalysed by 5-oxopent-3-ene-1,2,5-tricarboxylate decarboxylase / 2-hydroxyhepta-2,4-diene-1,7-dioate isomerase: KPNJ2_04771, KPNJ2_04772.
5. 2-Hydroxyhepta-2,4-dienedioate <=> 2-Oxohept-3-enedioate. 2-Oxohept-3-enedioate <=> 2-Hydroxyhepta-2,4-dienedioate (R04134, EC 5.3.3.-). Catalysed by 5-oxopent-3-ene-1,2,5-tricarboxylate decarboxylase / 2-hydroxyhepta-2,4-diene-1,7-dioate isomerase: KPNJ2_04771, KPNJ2_04772.

Further reactions
  L-Tyrosine <=> 3-(4-Hydroxyphenyl)pyruvate. L-Tyrosine + 2-Oxoglutarate <=> 3-(4-Hydroxyphenyl)pyruvate + L-Glutamate (R00734, EC 2.6.1.1, 2.6.1.57, 2.6.1.9). Catalysed by aspartate aminotransferase: KPNJ2_03556; histidinol-phosphate aminotransferase: KPNJ2_01858; aromatic-amino-acid transaminase: KPNJ2_03060, KPNJ2_05148.
  3,4-Dihydroxyphenylacetaldehyde => 3,4-Dihydroxyphenylacetate. 3,4-Dihydroxyphenylacetaldehyde + NAD+ + H2O <=> 3,4-Dihydroxyphenylacetate + NADH + H+ (R03300, EC 1.2.1.39). Catalysed by phenylacetaldehyde dehydrogenase: KPNJ2_03034, KPNJ2_04086.
  Tyramine => 4-Hydroxyphenylacetaldehyde. Tyramine + H2O + Oxygen <=> 4-Hydroxyphenylacetaldehyde + Ammonia + Hydrogen peroxide (R02382, EC 1.4.3.21). Catalysed by primary-amine oxidase: KPNJ2_03031.
  4-Hydroxyphenylacetaldehyde <=> 4-Hydroxyphenylacetate. 4-Hydroxyphenylacetaldehyde + NAD+ + H2O <=> 4-Hydroxyphenylacetate + NADH + H+ (R02695, EC 1.2.1.39). Catalysed by phenylacetaldehyde dehydrogenase: KPNJ2_03034, KPNJ2_04086.
  4-Hydroxyphenylacetate => 3,4-Dihydroxyphenylacetate. 4-Hydroxyphenylacetate + Oxygen + NADH + H+ <=> 3,4-Dihydroxyphenylacetate + NAD+ + H2O (R02698, EC 1.14.14.9). Catalysed by 4-hydroxyphenylacetate 3-monooxygenase: KPNJ2_04780; flavin reductase (NADH): KPNJ2_04781.
  4-Hydroxyphenylacetaldehyde => 4-Hydroxyphenylethanol. 4-Hydroxyphenylethanol + NAD+ <=> 4-Hydroxyphenylacetaldehyde + NADH + H+ (R04304, EC 1.1.1.90). Catalysed by aryl-alcohol dehydrogenase: KPNJ2_02483.
  2-Hydroxyhepta-2,4-dienedioate => 2,4-Dihydroxyhept-2-enedioate. 2-Hydroxyhepta-2,4-dienedioate + H2O <=> 2,4-Dihydroxyhept-2-enedioate (R06897, EC 4.2.1.-). Catalysed by 2-oxo-hept-3-ene-1,7-dioate hydratase: KPNJ2_04776.
  2,4-Dihydroxyhept-2-enedioate => Succinate semialdehyde. Succinate semialdehyde + Pyruvate <=> 2,4-Dihydroxyhept-2-enedioate (R01647, EC 4.1.2.52). Catalysed by 4-hydroxy-2-oxoheptanedioate aldolase: KPNJ2_04777.
  Succinate semialdehyde => Succinate. Succinate semialdehyde + NAD+ + H2O <=> Succinate + NADH + H+ (R00713, EC 1.2.1.16). Catalysed by succinate-semialdehyde dehydrogenase / glutarate-semialdehyde dehydrogenase: KPNJ2_04417, KPNJ2_03506, KPNJ2_04788.
  Succinate semialdehyde => Succinate. Succinate semialdehyde + NADP+ + H2O <=> Succinate + NADPH + H+ (R00714, EC 1.2.1.16, 1.2.1.79). Catalysed by succinate-semialdehyde dehydrogenase / glutarate-semialdehyde dehydrogenase: KPNJ2_04417, KPNJ2_03506, KPNJ2_04788.
  2-Oxohept-3-enedioate => 2,4-Dihydroxyhept-2-enedioate. 2-Oxohept-3-enedioate + H2O <=> 2,4-Dihydroxyhept-2-enedioate (R04132, EC 4.2.1.-). Catalysed by 2-oxo-hept-3-ene-1,7-dioate hydratase: KPNJ2_04776.
  Dopamine => 3,4-Dihydroxyphenylacetaldehyde. Dopamine + H2O + Oxygen <=> 3,4-Dihydroxyphenylacetaldehyde + Ammonia + Hydrogen peroxide (R04300, EC 1.4.3.21). Catalysed by primary-amine oxidase: KPNJ2_03031.
  3-Hydroxyphenylacetate => 3,4-Dihydroxyphenylacetate. 3-Hydroxyphenylacetate + Oxygen + NADH + H+ <=> 3,4-Dihydroxyphenylacetate + NAD+ + H2O (R03299, EC 1.14.14.9). Catalysed by 4-hydroxyphenylacetate 3-monooxygenase: KPNJ2_04780; flavin reductase (NADH): KPNJ2_04781.
  (R)-3-(4-Hydroxyphenyl)lactate <=> 3-(4-Hydroxyphenyl)pyruvate. (R)-3-(4-Hydroxyphenyl)lactate + NAD+ <=> 3-(4-Hydroxyphenyl)pyruvate + NADH + H+ (R03337, EC 1.1.1.237). Catalysed by hydroxycarboxylate dehydrogenase B: KPNJ2_02334.
  (R)-3-(4-Hydroxyphenyl)lactate <=> 3-(4-Hydroxyphenyl)pyruvate. (R)-3-(4-Hydroxyphenyl)lactate + NADP+ <=> 3-(4-Hydroxyphenyl)pyruvate + NADPH + H+ (R03339, EC 1.1.1.237). Catalysed by hydroxycarboxylate dehydrogenase B: KPNJ2_02334.
  3,4-Dihydroxyphenylethyleneglycol <=> 3,4-Dihydroxymandelaldehyde. 3,4-Dihydroxyphenylethyleneglycol + NAD+ <=> 3,4-Dihydroxymandelaldehyde + NADH + H+ (R04880, EC 1.1.1.1). Catalysed by alcohol dehydrogenase: KPNJ2_05347; S-(hydroxymethyl)glutathione dehydrogenase / alcohol dehydrogenase: KPNJ2_02475, KPNJ2_05585; acetaldehyde dehydrogenase / alcohol dehydrogenase: KPNJ2_02208; alcohol dehydrogenase, propanol-preferring: KPNJ2_02581.

Modules complete in this genome
  Homoprotocatechuate degradation, homoprotocatechuate => 2-oxohept-3-enedioate (M00533)
